One subsystem of SRR9206439.asm1 (Gibbons-Lab/2021_microbiome_course_data), a genome-scale metabolic model of an organism or community that the file does not name: 6 reactions and 5 genes.
The model file names no subsystems; reactions are grouped by the subsystem or pathway that their identifiers have in BiGG, VMH, KEGG or MetaCyc, so a group may be only a fragment of its pathway.

1. ABG4t2
   4-aminobenzoate-glutamate [extracellular space] + H+ [extracellular space] → 4-aminobenzoate-glutamate [cytosol] + H+ [cytosol]
   Genes: k141_43_57

2. CAt6
   Calcium [cytosol] + Sodium [extracellular space] ⇌ Calcium [extracellular space] + Sodium [cytosol]
   Genes: k141_36_58

3. GALt2_3
   Beta D-Galactose [extracellular space] + H+ [extracellular space] → Beta D-Galactose [cytosol] + H+ [cytosol]

4. NAt6
   H+ [extracellular space] + Sodium [extracellular space] → H+ [cytosol] + Sodium [cytosol]
   Genes: k141_43_122 or k141_92_54

5. D sorbitol transport in via proton symport
   H+ [extracellular space] + D-Sorbitol [extracellular space] → H+ [cytosol] + D-Sorbitol [cytosol]

6. Major Facilitator(MFS) TCDB:2.A.1.14.6
   Sodium [extracellular space] + Phosphate [extracellular space] → Sodium [cytosol] + Phosphate [cytosol]
   Genes: k141_17_13

Genes: k141_43_57, k141_36_58, k141_43_122, k141_92_54, k141_17_13

Subsystem: Secondary transporters